One subsystem of SRR9206222.asm1 (Gibbons-Lab/2021_microbiome_course_data), a genome-scale metabolic model of an organism or community that the file does not name: 7 reactions and 7 genes.
The model file names no subsystems; reactions are grouped by the subsystem or pathway that their identifiers have in BiGG, VMH, KEGG or MetaCyc, so a group may be only a fragment of its pathway.

reaction | equation | compartment | EC | gene rule | PMID
Adenylate kinase (d form) | DAMP + DATP <=> 2 DADP | cytosol | - | k141_87_44 | -
3'-Phospho-5'-adenylyl sulfate 3'-phosphohydrolase | H2O + 3'-Phosphoadenylyl sulfate => Adenosine 5'-phosphosulfate + Phosphate | cytosol | 3.1.3.7 | k141_60_182 | -
Adenylate kinase | CMP + CTP <=> 2 CDP | cytosol | - | k141_87_44 | -
Adenylate kinase | CTP + DCMP <=> CDP + DCDP | cytosol | - | k141_87_44 | -
Nucleoside-diphosphatase (dUDP) | DUDP + H2O => DUMP + H+ + Phosphate | cytosol | 3.6.1.23 | k141_91_548 | -
Nucleoside-diphosphate kinase (ATP dIDP) | ATP + DIDP; 2'-deoxyinosine-5'-diphosphate(3-) <=> ADP + DITP(4-) | cytosol | 2.7.4.6 | k141_21_77 or k141_87_44 | -
Sulfate adenylyltransferase | ATP + H+ + Sulfate => Adenosine 5'-phosphosulfate + Diphosphate | cytosol | 2.7.7.4 | k141_60_180 or (k141_60_178 and k141_60_179) | -

Genes: k141_87_44, k141_60_182, k141_91_548, k141_21_77, k141_60_180, k141_60_178, k141_60_179

Subsystem: Nucleotides